Escherichia_coli_O157:H7_str._Sakai_Metacyc (JunGeng/Microbiota-D3): UDP-N-acetyl-D-glucosamine biosynthesis II
Organism: Escherichia coli O157:H7 str. Sakai
4 reactions and 6 genes.

1. glucokinase;alpha-D-glucopyranose 6-kinase;ATP:D-glucose 6-phosphotransferase;hexokinase, EC 2.7.1.1, 2.7.1.2
   ATP + D-Glucose -> ADP + D-glucose-6-phosphate + H+  (system)
   Genes: nagC [NP_308733.1] or mlc [NP_310327.1] or glk [NP_311295.1]

2. phosphohexose isomerase;phosphoglucose isomerase;glucose-6-phosphate isomerase;Glucose-6-phosphate isomerase;glucose 6-phosphate isomerase, EC 5.3.1.9
   D-glucose-6-phosphate <-> beta-D-fructofuranose 6-phosphate  (system)
   Genes: pgi [NP_313035.1]

3. glutamine:fructose-6-phosphate amidotransferase;D-glucosamine-6-phosphate synthase;glutaminemdashfructose-6-phosphate transaminase;glucosamine:fructose-6-phosphate aminotransferase;L-glutaminemdashD-fructose-6-phosphate aminotransferase;glucosamine-fructose-6-phosphate aminotransferase, EC 2.6.1.16
   beta-D-fructofuranose 6-phosphate + L-glutamine <-> D-Glucosamine phosphate + L-glutamate  (system)
   Genes: glmS [NP_312698.1]

4. UDP-N-acetylglucosamine pyrophosphorylase;N-acetylglucosamine-1-phosphate uridylyltransferase;N-acetylglucosamine-1-phosphate uridyltransferase;UDP-N-acetylglucosamine diphosphorylase, EC 2.7.7.23
   N-acetyl-alpha-D-glucosamine 1-phosphate + H+ + UTP -> diphosphate + UDP-N-acetyl-alpha-D-glucosamine  (system)
   Genes: glmU [NP_312699.1]